One subsystem of KBase model GCF_000190595.1, a genome-scale metabolic model of Cellulophaga lytica DSM 7489: 16 reactions and 16 genes.
The model file names no subsystems; reactions are grouped by the subsystem or pathway that their identifiers have in BiGG, VMH, KEGG or MetaCyc, so a group may be only a fragment of its pathway.

1. 5,6,7,8-tetrahydrobiopterin:NAD+ oxidoreductase, EC 1.5.1.34, 1.6.99.7
   NADH + H+ + Dihydrobiopterin ⇌ NAD + Tetrahydrobiopterin  (cytosol)
   Genes: CELLY_RS14290 and CELLY_RS14400 and CELLY_RS15265 and CELLY_RS16235
   KEGG R01793

2. 5,6,7,8-tetrahydrobiopterin:NADP+ oxidoreductase, EC 1.5.1.34
   NADPH + H+ + Dihydrobiopterin ⇌ NADP + Tetrahydrobiopterin  (cytosol)
   Genes: CELLY_RS14290 and CELLY_RS14400 and CELLY_RS16235 and CELLY_RS15265
   KEGG R01794

3. chorismate:L-glutamine aminotransferase, EC 2.6.1.85
   L-Glutamine + Chorismate ⇌ L-Glutamate + ADC  (cytosol)
   Genes: CELLY_RS02760 or CELLY_RS02760 or pabB
   KEGG R01716

4. 7,8-dihydropteroate:L-glutamate ligase (ADP-forming), EC 6.3.2.12, 6.3.2.17
   ATP + L-Glutamate + Dihydropteroate → ADP + Phosphate + H+ + Dihydrofolate  (cytosol)
   Genes: CELLY_RS10265
   KEGG R02237

5. Tetrahydrofolate:L-glutamate gamma-ligase (ADP-forming), EC 6.3.2.17
   ATP + L-Glutamate + Tetrahydrofolate → ADP + Phosphate + H+ + THF-L-glutamate  (cytosol)
   Genes: CELLY_RS10265
   KEGG R00942

6. 4-amino-4-deoxychorismate pyruvate-lyase, EC 4.1.3.38
   ADC → Pyruvate + H+ + ABEE  (cytosol)
   Genes: CELLY_RS15960
   KEGG R05553

7. 2-amino-4-hydroxy-6-hydroxymethyl-7,8-dihydropteridine-diphosphate:4-aminobenzoate 2-amino-4-hydroxydihydropteridine-6-methenyltransferase, EC 2.5.1.15
   ABEE + 2-Amino-4-hydroxy-6-hydroxymethyl-7-8-dihydropteridinediphosphate → PPi + H+ + Dihydropteroate  (cytosol)
   Genes: folP
   KEGG R03067

8. 2-amino-4-hydroxy-6-hydroxymethyl-7,8-dihydropteridine:4-aminobenzoate 2-amino-4-hydroxydihydropteridine-6-methenyltransferase, EC 2.5.1.15
   ABEE + 6-hydroxymethyl dihydropterin ⇌ H2O + Dihydropteroate  (cytosol)
   Genes: folP
   KEGG R03066

9. GTP 8,9-hydrolase, EC 3.5.4.16
   H2O + GTP → Formamidopyrimidine nucleoside triphosphate  (cytosol)
   Genes: folE and folE and folE and folE
   KEGG R00428

10. formamidopyrimidine nucleoside triphosphate amidohydrolase, EC 3.5.4.16
   H2O + Formamidopyrimidine nucleoside triphosphate ⇌ Formate + H+ + 2,5-Diaminopyrimidine nucleoside triphosphate  (cytosol)
   Genes: folE and folE and folE and folE
   KEGG R05046

11. 2,5-Diaminopyrimidine nucleoside triphosphate mutase, EC 3.5.4.16
   2,5-Diaminopyrimidine nucleoside triphosphate ⇌ 2,5-Diamino-6-(5'-triphosphoryl-3',4'-trihydroxy-2'-oxopentyl)- amino-4-oxopyrimidine  (cytosol)
   Genes: folE and folE and folE and folE
   KEGG R05048

12. 2-Amino-4-hydroxy-6-(erythro-1,2,3-trihydroxypropyl) dihydropteridine triphosphate hydrolase, EC 3.5.4.16
   2,5-Diamino-6-(5'-triphosphoryl-3',4'-trihydroxy-2'-oxopentyl)- amino-4-oxopyrimidine → H2O + 7,8-Dihydroneopterin 3'-triphosphate  (cytosol)
   Genes: folE and folE and folE and folE
   KEGG R04639

13. 2-amino-4-hydroxy-6-(erythro-1,2,3-trihydroxypropyl) dihydropteridine triphosphate lyase, EC 4.2.3.12
   7,8-Dihydroneopterin 3'-triphosphate ⇌ Triphosphate + 6-Pyruvoyltetrahydropterin  (cytosol)
   Genes: CELLY_RS02570
   KEGG R04286

14. 2-Amino-4-hydroxy-6-(erythro-1,2,3-trihydroxypropyl) dihydropteridine triphosphate phosphohydrolase (alkaline optimum), EC 3.1.3.1
   3 H2O + 7,8-Dihydroneopterin 3'-triphosphate → 3 Phosphate + 3 H+ + Dihydroneopterin  (cytosol)
   Genes: CELLY_RS12305 and CELLY_RS03570 and pafA
   KEGG R04620

15. 2-amino-4-hydroxy-6-(D-erythro-1,2,3-trihydroxypropyl)-7,8-dihydropteridine glycolaldehyde-lyase, EC 4.1.2.25
   Dihydroneopterin ⇌ Glycolaldehyde + 6-hydroxymethyl dihydropterin  (cytosol)
   Genes: folB
   KEGG R03504

16. ATP:2-amino-4-hydroxy-6-hydroxymethyl-7,8-dihydropteridine 6'-pyrophosphotransferase, EC 2.7.6.3
   ATP + 6-hydroxymethyl dihydropterin ⇌ AMP + H+ + 2-Amino-4-hydroxy-6-hydroxymethyl-7-8-dihydropteridinediphosphate  (cytosol)
   Genes: folK
   KEGG R03503

Genes: folP, folB, folE, folK, CELLY_RS02570, CELLY_RS12305, CELLY_RS03570, pafA, CELLY_RS14290, CELLY_RS14400, CELLY_RS15265, CELLY_RS16235, CELLY_RS15960, CELLY_RS02760, pabB, CELLY_RS10265

Subsystem: Folate biosynthesis